One subsystem of GCA_029023785.1 (dienerlab/2026_strain_course), a genome-scale metabolic model of an organism or community that the file does not name: 4 reactions and 1 gene.

- H2O + S-Adenosyl-homocysteine ⇌ Adenine + S-Ribosylhomocysteine in the cytosol. S-Adenosyl-L-homocysteine homocysteinylribohydrolase (EC 3.2.2.9), encoded by CP118955_1_474.
- H2O + 5-Methylthioadenosine ⇌ Adenine + 5-Methylthio-D-ribose in the cytosol. Methylthioadenosine methylthioribohydrolase (EC 3.2.2.9), encoded by CP118955_1_474.
- H2O + 5'-Deoxyadenosine ⇌ Adenine + 5'-deoxyribose in the cytosol. 5'-deoxyadenosine nuclosidase (EC 3.2.2.9), encoded by CP118955_1_474.
- H2O + 5'-Deoxyadenosine ⇌ Adenine + 5-Deoxy-D-ribose in the cytosol. 5'-deoxyadenosine nuclosidase (EC 3.2.2.9), encoded by CP118955_1_474.

Subsystem: 5'-deoxyadenosine degradation II